One subsystem of manualGapfilling (sysbiolux/ISB705MetabolicNetworkModeling), a genome-scale metabolic model of Arabidopsis thaliana: 3 reactions and 3 genes.

- 4-Coumarate + Oxygen_c => 3,4-Dihydroxy-trans-cinnamate + H2O_c in the unknownCompartment3. 4-Coumarate:oxygen oxidoreductase, no gene assigned. GENE_LIST:
Gene Name:
Enzyme Name: 4-Coumarate:oxygen oxidoreductase
EC: 1.14.18.1
- 3,4-Dihydroxy-trans-cinnamate + S-Adenosyl-L-methionine => Ferulate + S-Adenosyl-L-homocysteine in the unknownCompartment3. S-Adenosyl-L-methionine:3,4-dihydroxy-trans-cinnamate 3-O-methyltransferase, encoded by NF. GENE_LIST: NF
Gene Name: NF
Enzyme Name: S-Adenosyl-L-methionine:3,4-dihydroxy-trans-cinnamate 3-O-methyltransferase
EC: 2.1.1.68
- Feruloyl-CoA + H+_c + NADPH => CoA_c + Coniferyl aldehyde + NADP+ in the unknownCompartment3. Coniferyl aldehyde:NADP+ oxidoreductase (CoA-cinnamoylating), encoded by CCR1 [AT1G15950] or CCR2 [AT1G80820]. GENE_LIST: AT1G15950 AT1G80820
Gene Name:
Enzyme Name: Coniferyl aldehyde:NADP+ oxidoreductase (CoA-cinnamoylating)
EC: 1.2.1.44

Subsystem: coniferyl alcohol))